A KEGG organism pathway
Organism: Actinoplanes sp. N902-109 (Prokaryotes > Bacteria > Actinomycetota > Actinoplanes)
Projected from a reference pathway through KEGG orthologs, so not all of it need apply to this organism.

## Reactions
* cis-4-Hydroxy-D-proline => 1-Pyrroline-4-hydroxy-2-carboxylate. cis-4-Hydroxy-D-proline + Oxygen <=> 1-Pyrroline-4-hydroxy-2-carboxylate + Hydrogen peroxide (R04221, EC 1.4.3.3). Catalysed by D-amino-acid oxidase: L083_4810, L083_3882, aao (L083_4798).
* D-Ornithine => 5-Amino-2-oxopentanoic acid. D-Ornithine + H2O + Oxygen <=> 5-Amino-2-oxopentanoic acid + Ammonia + Hydrogen peroxide (R02457, EC 1.4.3.3). Catalysed by D-amino-acid oxidase: L083_4810, L083_3882, aao.
* D-Arginine => 5-Guanidino-2-oxopentanoate. D-Arginine + H2O + Oxygen <=> 5-Guanidino-2-oxopentanoate + Ammonia + Hydrogen peroxide (R02923, EC 1.4.3.3). Catalysed by D-amino-acid oxidase: L083_4810, L083_3882, aao.
* L-Arginine <=> D-Arginine (R00567, EC 5.1.1.10). Catalysed by amino-acid racemase: L083_6299.
* L-Alanine <=> D-Alanine (R00401, EC 5.1.1.1). Catalysed by alanine racemase: L083_0990.
* D-Alanine => D-Alanyl-D-alanine. ATP + 2 D-Alanine <=> ADP + Orthophosphate + D-Alanyl-D-alanine (R01150, EC 6.3.2.4). Catalysed by D-alanine-D-alanine ligase: ddl (L083_6922), ddlA (L083_8202).
* L-Glutamine <=> D-Glutamine (R00579, EC 5.1.1.10). Catalysed by amino-acid racemase: L083_6299.
* D-Glutamine => D-Glutamate. D-Glutamine + H2O <=> D-Glutamate + Ammonia (R01579, EC 3.5.1.2). Catalysed by phosphoribosylformylglycinamidine synthase subunit PurQ / glutaminase: L083_0133.
* L-Serine <=> D-Serine (R00589, EC 5.1.1.10). Catalysed by amino-acid racemase: L083_6299.
* L-Ornithine <=> D-Ornithine (R00672, EC 5.1.1.10). Catalysed by amino-acid racemase: L083_6299.
* L-Cysteine <=> D-Cysteine (R00903, EC 5.1.1.10). Catalysed by amino-acid racemase: L083_6299.
* D-Proline => 1-Pyrroline-2-carboxylate. D-Proline + Oxygen <=> 1-Pyrroline-2-carboxylate + Hydrogen peroxide (R02894, EC 1.4.3.3). Catalysed by D-amino-acid oxidase: L083_4810, L083_3882, aao.
* LL-2,6-Diaminoheptanedioate <=> meso-2,6-Diaminoheptanedioate (R02735, EC 5.1.1.7). Catalysed by diaminopimelate epimerase: dapF (L083_6739).
* meso-2,6-Diaminoheptanedioate => L-Lysine. meso-2,6-Diaminoheptanedioate <=> L-Lysine + CO2 (R00451, EC 4.1.1.20). Catalysed by diaminopimelate decarboxylase: L083_7092.
* L-Lysine <=> D-Lysine (R00460, EC 5.1.1.10). Catalysed by amino-acid racemase: L083_6299.
* D-Lysine <=> (2R,5S)-2,5-Diaminohexanoate (R02852, EC 5.4.3.3). Catalysed by beta-lysine 5,6-aminomutase alpha subunit: L083_3927; beta-lysine 5,6-aminomutase beta subunit: kamE (L083_3928).

The pathway described above: D-Amino acid metabolism - Actinoplanes sp. N902-109
KEGG pathway actn00470
Class: Metabolism > Metabolism of other amino acids
